Pathway: Degradation of aromatic compounds - Alcaligenes faecalis JQ135
KEGG pathway afq01220
Organism: Alcaligenes faecalis JQ135 (Prokaryotes > Bacteria > Betaproteobacteria > Alcaligenes)
Genes are placed on KEGG's reference pathway by orthology. The organism may not use every step.
Class: Pathway map

Microorganisms are known to be capable of degrading diverse chemical substances including man-made chemicals in the environment that are mostly aromatic compounds. This diagram illustrates combination patterns of reaction modules for biodegradation of aromatic compounds, consisting of three main types of ring dihydroxylation modules, followed by meta- or ortho-cleavage modules, together with an optional preprocessing module for converting methyl group to carboxyl group on the aromatic ring.

## Trans-cinnamate degradation, trans-cinnamate => acetyl-CoA (module M00545, complete in this genome)
1) trans-Cinnamate => cis-3-(3-Carboxyethenyl)-3,5-cyclohexadiene-1,2-diol. trans-Cinnamate + Oxygen + NADH + H+ <=> cis-3-(3-Carboxyethenyl)-3,5-cyclohexadiene-1,2-diol + NAD+ (R06783, EC 1.14.12.19). Catalysed by 3-phenylpropionate/trans-cinnamate dioxygenase ferredoxin reductase component: AFA_13935, picB2 (AFA_15115); 3-phenylpropionate/trans-cinnamate dioxygenase subunit alpha: AFA_13915; 3-phenylpropionate/trans-cinnamate dioxygenase subunit beta: AFA_13920; 3-phenylpropionate/trans-cinnamate dioxygenase ferredoxin component: AFA_13925, picB1 (AFA_15110).
2) cis-3-(3-Carboxyethenyl)-3,5-cyclohexadiene-1,2-diol => trans-2,3-Dihydroxycinnamate. cis-3-(3-Carboxyethenyl)-3,5-cyclohexadiene-1,2-diol + NAD+ <=> trans-2,3-Dihydroxycinnamate + NADH + H+ (R06785, EC 1.3.1.87). Catalysed by 2,3-dihydroxy-2,3-dihydrophenylpropionate dehydrogenase: AFA_13930.
3) From the substrate of step 1: trans-Cinnamate => trans-3-Hydroxycinnamate. Reaction R06781. No gene is listed for this step.
4) trans-3-Hydroxycinnamate => trans-2,3-Dihydroxycinnamate. trans-3-Hydroxycinnamate + Oxygen + NADH + H+ <=> trans-2,3-Dihydroxycinnamate + H2O + NAD+ (R06787, EC 1.14.13.127). Catalysed by 3-(3-hydroxy-phenyl)propionate hydroxylase: AFA_02775.
5) trans-2,3-Dihydroxycinnamate => 2-Hydroxy-6-ketononatrienedioate. trans-2,3-Dihydroxycinnamate + Oxygen <=> 2-Hydroxy-6-ketononatrienedioate (R06788, EC 1.13.11.16). Catalysed by 2,3-dihydroxyphenylpropionate 1,2-dioxygenase: mhpB (AFA_13940).
6) 2-Hydroxy-6-ketononatrienedioate => 2-Hydroxy-2,4-pentadienoate. 2-Hydroxy-6-ketononatrienedioate + H2O <=> 2-Hydroxy-2,4-pentadienoate + Fumarate (R06789, EC 3.7.1.14). Catalysed by 2-hydroxy-6-oxonona-2,4-dienedioate hydrolase: AFA_13945.
7) 2-Hydroxy-2,4-pentadienoate => 4-Hydroxy-2-oxopentanoate. 2-Hydroxy-2,4-pentadienoate + H2O <=> 4-Hydroxy-2-oxopentanoate (R02601, EC 4.2.1.80). Catalysed by 2-keto-4-pentenoate hydratase: AFA_01615, AFA_13950.
8) 4-Hydroxy-2-oxopentanoate => Acetaldehyde. Acetaldehyde + Pyruvate <=> 4-Hydroxy-2-oxopentanoate (R00750, EC 4.1.3.39). Catalysed by 4-hydroxy 2-oxovalerate aldolase: dmpG (AFA_13960).
9) Acetaldehyde => Acetyl-CoA. Acetaldehyde + CoA + NAD+ <=> Acetyl-CoA + NADH + H+ (R00228, EC 1.2.1.10). Catalysed by acetaldehyde dehydrogenase: AFA_13955.

## Benzoate degradation, benzoate => catechol / methylbenzoate => methylcatechol (module M00551, complete in this genome)
1) Benzoate => (1R,6S)-1,6-Dihydroxycyclohexa-2,4-diene-1-carboxylate. Benzoate + NADH + H+ + Oxygen <=> (1R,6S)-1,6-Dihydroxycyclohexa-2,4-diene-1-carboxylate + NAD+ (R05621, EC 1.14.12.10). Catalysed by benzoate/toluate 1,2-dioxygenase subunit alpha: AFA_08560; benzoate/toluate 1,2-dioxygenase subunit beta: AFA_06540, benB (AFA_08565); benzoate/toluate 1,2-dioxygenase reductase component: AFA_08570.
2) (1R,6S)-1,6-Dihydroxycyclohexa-2,4-diene-1-carboxylate => Catechol. (1R,6S)-1,6-Dihydroxycyclohexa-2,4-diene-1-carboxylate + NAD+ <=> Catechol + NADH + CO2 + H+ (R00813, EC 1.3.1.25). Catalysed by dihydroxycyclohexadiene carboxylate dehydrogenase: benD (AFA_08575).
3) New starting compound: Toluate => cis-1,2-Dihydroxy-4-methylcyclohexa-3,5-diene-1-carboxylate. Toluate + Oxygen + NADH + H+ <=> cis-1,2-Dihydroxy-4-methylcyclohexa-3,5-diene-1-carboxylate + NAD+ (R05290, EC 1.14.12.-). Catalysed by benzoate/toluate 1,2-dioxygenase subunit alpha: AFA_08560; benzoate/toluate 1,2-dioxygenase subunit beta: AFA_06540, benB; benzoate/toluate 1,2-dioxygenase reductase component: AFA_08570.
4) cis-1,2-Dihydroxy-4-methylcyclohexa-3,5-diene-1-carboxylate => 4-Methylcatechol. cis-1,2-Dihydroxy-4-methylcyclohexa-3,5-diene-1-carboxylate + NAD+ <=> 4-Methylcatechol + CO2 + NADH + H+ (R05292, EC 1.3.1.67). Catalysed by dihydroxycyclohexadiene carboxylate dehydrogenase: benD.
5) New starting compound: o-Toluate => 1,2-Dihydroxy-6-methylcyclohexa-3,5-dienecarboxylate. o-Toluate + Oxygen + NADH + H+ <=> 1,2-Dihydroxy-6-methylcyclohexa-3,5-dienecarboxylate + NAD+ (R05428, EC 1.14.12.-). Catalysed by benzoate/toluate 1,2-dioxygenase subunit alpha: AFA_08560; benzoate/toluate 1,2-dioxygenase subunit beta: AFA_06540, benB; benzoate/toluate 1,2-dioxygenase reductase component: AFA_08570.
6) 1,2-Dihydroxy-6-methylcyclohexa-3,5-dienecarboxylate => 2,3-Dihydroxytoluene. 1,2-Dihydroxy-6-methylcyclohexa-3,5-dienecarboxylate + NAD+ <=> 2,3-Dihydroxytoluene + NADH + CO2 + H+ (R05314, EC 1.3.1.68). Catalysed by dihydroxycyclohexadiene carboxylate dehydrogenase: benD.
7) New starting compound: m-Methylbenzoate => 1,6-Dihydroxy-5-methylcyclohexa-2,4-dienecarboxylate. m-Methylbenzoate + NADH + Oxygen + H+ <=> 1,6-Dihydroxy-5-methylcyclohexa-2,4-dienecarboxylate + NAD+ (R05665, EC 1.14.12.-). Catalysed by benzoate/toluate 1,2-dioxygenase subunit alpha: AFA_08560; benzoate/toluate 1,2-dioxygenase subunit beta: AFA_06540, benB; benzoate/toluate 1,2-dioxygenase reductase component: AFA_08570.
8) 1,6-Dihydroxy-5-methylcyclohexa-2,4-dienecarboxylate => 2,3-Dihydroxytoluene. 1,6-Dihydroxy-5-methylcyclohexa-2,4-dienecarboxylate + NAD+ <=> 2,3-Dihydroxytoluene + CO2 + NADH + H+ (R05309, EC 1.3.1.-). Catalysed by dihydroxycyclohexadiene carboxylate dehydrogenase: benD.

## Catechol ortho-cleavage, catechol => 3-oxoadipate (module M00568, complete in this genome)
1) Catechol => cis,cis-Muconate. Catechol + Oxygen <=> cis,cis-Muconate (R00817, EC 1.13.11.1). Catalysed by catechol 1,2-dioxygenase: catA (AFA_08250).
2) cis,cis-Muconate <=> (S)-5-Oxo-2,5-dihydrofuran-2-acetate (R06989, EC 5.5.1.1). Catalysed by muconate cycloisomerase: AFA_08245.
3) (S)-5-Oxo-2,5-dihydrofuran-2-acetate <=> 2-Oxo-2,3-dihydrofuran-5-acetate (R06990, EC 5.3.3.4). Catalysed by muconolactone D-isomerase: catC (AFA_08270).
4) 2-Oxo-2,3-dihydrofuran-5-acetate => 3-Oxoadipate. 2-Oxo-2,3-dihydrofuran-5-acetate + H2O <=> 3-Oxoadipate (R02991, EC 3.1.1.24). Catalysed by 3-oxoadipate enol-lactonase: pcaD (AFA_08265), AFA_10370.

## Benzene degradation, benzene => catechol (module M00548, complete in this genome)
1) Benzene => Phenol. Benzene + Oxygen + NADH + H+ <=> Phenol + NAD+ + H2O (R10042, EC 1.14.13.244). Catalysed by phenol/toluene 2-monooxygenase (NADH) P3/A3: AFA_08530; phenol/toluene 2-monooxygenase (NADH) P1/A1: AFA_08520; phenol/toluene 2-monooxygenase (NADH) P2/A2: AFA_08525; phenol/toluene 2-monooxygenase (NADH) P4/A4: AFA_08535; phenol/toluene 2-monooxygenase (NADH) P5/A5: AFA_08540; phenol/toluene 2-monooxygenase (NADH) P0/A0: AFA_08515.
2) Phenol => Catechol. Phenol + Oxygen + NADH + H+ <=> Catechol + NAD+ + H2O (R10043, EC 1.14.13.244). Catalysed by phenol/toluene 2-monooxygenase (NADH) P3/A3: AFA_08530; phenol/toluene 2-monooxygenase (NADH) P1/A1: AFA_08520; phenol/toluene 2-monooxygenase (NADH) P2/A2: AFA_08525; phenol/toluene 2-monooxygenase (NADH) P4/A4: AFA_08535; phenol/toluene 2-monooxygenase (NADH) P5/A5: AFA_08540; phenol/toluene 2-monooxygenase (NADH) P0/A0: AFA_08515.

## Further reactions
Catechol => 2-Hydroxymuconate semialdehyde. Catechol + Oxygen <=> 2-Hydroxymuconate semialdehyde (R00816, EC 1.13.11.2). Catalysed by catechol 2,3-dioxygenase: AFA_09255.
2-Hydroxymuconate <=> gamma-Oxalocrotonate (R03966, EC 5.3.2.6). Catalysed by 4-oxalocrotonate tautomerase: AFA_02685.
4-Methylcatechol => 2-Hydroxy-5-methyl-cis,cis-muconic semialdehyde. 4-Methylcatechol + Oxygen <=> 2-Hydroxy-5-methyl-cis,cis-muconic semialdehyde (R05295, EC 1.13.11.2). Catalysed by catechol 2,3-dioxygenase: AFA_09255.
2-Hydroxy-5-methyl-cis,cis-muconate <=> 2-Oxo-5-methyl-cis-muconate (R05389, EC 5.3.2.6). Catalysed by 4-oxalocrotonate tautomerase: AFA_02685.
Naphthalene => cis-1,2-Dihydronaphthalene-1,2-diol. Naphthalene + Oxygen + NADH + H+ <=> cis-1,2-Dihydronaphthalene-1,2-diol + NAD+ (R02968, EC 1.14.12.12). Catalysed by naphthalene 1,2-dioxygenase ferredoxin reductase component: AFA_02200.
2-Hydroxy-5-carboxymethylmuconate semialdehyde => 5-Carboxymethyl-2-hydroxymuconate. 2-Hydroxy-5-carboxymethylmuconate semialdehyde + NAD+ + H2O <=> 5-Carboxymethyl-2-hydroxymuconate + NADH + H+ (R04418, EC 1.1.1.312). Catalysed by 2-hydroxy-4-carboxymuconate semialdehyde hemiacetal dehydrogenase: AFA_05510.
Succinate + 2-Hydroxy-2,4-pentadienoate => 2-Hydroxy-6-oxonona-2,4-diene-1,9-dioate. 2-Hydroxy-2,4-pentadienoate + Succinate <=> 2-Hydroxy-6-oxonona-2,4-diene-1,9-dioate + H2O (R02603, EC 3.7.1.14). Catalysed by 2-hydroxy-6-oxonona-2,4-dienedioate hydrolase: AFA_13945.
4-Methylcatechol => 3-Methyl-cis,cis-hexadienedioate. 4-Methylcatechol + Oxygen <=> 3-Methyl-cis,cis-hexadienedioate (R05299, EC 1.13.11.1). Catalysed by catechol 1,2-dioxygenase: catA.
3-Methyl-cis,cis-hexadienedioate <=> 3-Methylmuconolactone (R09229, EC 5.5.1.1). Catalysed by muconate cycloisomerase: AFA_08245.
Toluate => cis-1,2-Dihydroxy-4-methylcyclohexa-3,5-diene-1-carboxylate. Toluate + Oxygen + NADPH + H+ <=> cis-1,2-Dihydroxy-4-methylcyclohexa-3,5-diene-1-carboxylate + NADP+ (R05291, EC 1.14.12.-). Catalysed by benzoate/toluate 1,2-dioxygenase subunit alpha: AFA_08560; benzoate/toluate 1,2-dioxygenase subunit beta: AFA_06540, benB; benzoate/toluate 1,2-dioxygenase reductase component: AFA_08570.
cis-1,2-Dihydroxy-4-methylcyclohexa-3,5-diene-1-carboxylate => 4-Methylcatechol. cis-1,2-Dihydroxy-4-methylcyclohexa-3,5-diene-1-carboxylate + NADP+ <=> 4-Methylcatechol + CO2 + NADPH + H+ (R05293, EC 1.3.1.67). Catalysed by dihydroxycyclohexadiene carboxylate dehydrogenase: benD.
4-Hydroxybenzoate => 3,4-Dihydroxybenzoate. 4-Hydroxybenzoate + Oxygen + NADPH + H+ <=> 3,4-Dihydroxybenzoate + NADP+ + H2O (R01298, EC 1.14.13.2). Catalysed by p-hydroxybenzoate 3-monooxygenase: pobA (AFA_05580).
Benzoate => (1R,6S)-1,6-Dihydroxycyclohexa-2,4-diene-1-carboxylate. Benzoate + NADPH + H+ + Oxygen <=> (1R,6S)-1,6-Dihydroxycyclohexa-2,4-diene-1-carboxylate + NADP+ (R05622, EC 1.14.12.10). Catalysed by benzoate/toluate 1,2-dioxygenase subunit alpha: AFA_08560; benzoate/toluate 1,2-dioxygenase subunit beta: AFA_06540, benB; benzoate/toluate 1,2-dioxygenase reductase component: AFA_08570.
2,3-Dihydroxytoluene => 2-Hydroxy-6-keto-2,4-heptadienoate. 2,3-Dihydroxytoluene + Oxygen <=> 2-Hydroxy-6-keto-2,4-heptadienoate (R04089, EC 1.13.11.2). Catalysed by catechol 2,3-dioxygenase: AFA_09255.
Toluene => o-Cresol. Toluene + Oxygen + NADH + H+ <=> o-Cresol + NAD+ + H2O (R03560, EC 1.14.13.243). Catalysed by phenol/toluene 2-monooxygenase (NADH) P3/A3: AFA_08530; phenol/toluene 2-monooxygenase (NADH) P1/A1: AFA_08520; phenol/toluene 2-monooxygenase (NADH) P2/A2: AFA_08525; phenol/toluene 2-monooxygenase (NADH) P4/A4: AFA_08535; phenol/toluene 2-monooxygenase (NADH) P5/A5: AFA_08540; phenol/toluene 2-monooxygenase (NADH) P0/A0: AFA_08515.
o-Cresol => 2,3-Dihydroxytoluene. o-Cresol + Oxygen + NADH + H+ <=> 2,3-Dihydroxytoluene + NAD+ + H2O (R03608, EC 1.14.13.243). Catalysed by phenol/toluene 2-monooxygenase (NADH) P3/A3: AFA_08530; phenol/toluene 2-monooxygenase (NADH) P1/A1: AFA_08520; phenol/toluene 2-monooxygenase (NADH) P2/A2: AFA_08525; phenol/toluene 2-monooxygenase (NADH) P4/A4: AFA_08535; phenol/toluene 2-monooxygenase (NADH) P5/A5: AFA_08540; phenol/toluene 2-monooxygenase (NADH) P0/A0: AFA_08515.
2-Hydroxy-5-carboxymethylmuconate semialdehyde => 5-Carboxymethyl-2-hydroxymuconate. 2-Hydroxy-5-carboxymethylmuconate semialdehyde + NADP+ + H2O <=> 5-Carboxymethyl-2-hydroxymuconate + NADPH + H+ (R04419, EC 1.1.1.312). Catalysed by 2-hydroxy-4-carboxymuconate semialdehyde hemiacetal dehydrogenase: AFA_05510.
Phenol => 4-Hydroxybenzoate. 4-Hydroxybenzoate <=> Phenol + CO2 (R01238, EC 4.1.1.61). Catalysed by flavin prenyltransferase: AFA_16670.
3-Vinylcatechol => 2-Hydroxy-6-oxoocta-2,4,7-trienoate. 3-Vinylcatechol + Oxygen <=> 2-Hydroxy-6-oxoocta-2,4,7-trienoate (R05404, EC 1.13.11.2). Catalysed by catechol 2,3-dioxygenase: AFA_09255.
3-(3-Hydroxyphenyl)propanoic acid => 3-(2,3-Dihydroxyphenyl)propanoate. 3-(3-Hydroxyphenyl)propanoic acid + Oxygen + NADH + H+ <=> 3-(2,3-Dihydroxyphenyl)propanoate + H2O + NAD+ (R06786, EC 1.14.13.127). Catalysed by 3-(3-hydroxy-phenyl)propionate hydroxylase: AFA_02775.
3-(2,3-Dihydroxyphenyl)propanoate => 2-Hydroxy-6-oxonona-2,4-diene-1,9-dioate. 3-(2,3-Dihydroxyphenyl)propanoate + Oxygen <=> 2-Hydroxy-6-oxonona-2,4-diene-1,9-dioate (R04376, EC 1.13.11.16). Catalysed by 2,3-dihydroxyphenylpropionate 1,2-dioxygenase: mhpB.
Phenylpropanoate => cis-3-(Carboxy-ethyl)-3,5-cyclo-hexadiene-1,2-diol. Phenylpropanoate + Oxygen + NADH + H+ <=> cis-3-(Carboxy-ethyl)-3,5-cyclo-hexadiene-1,2-diol + NAD+ (R06782, EC 1.14.12.19). Catalysed by 3-phenylpropionate/trans-cinnamate dioxygenase ferredoxin reductase component: AFA_13935, picB2; 3-phenylpropionate/trans-cinnamate dioxygenase subunit alpha: AFA_13915; 3-phenylpropionate/trans-cinnamate dioxygenase subunit beta: AFA_13920; 3-phenylpropionate/trans-cinnamate dioxygenase ferredoxin component: AFA_13925, picB1.
cis-3-(Carboxy-ethyl)-3,5-cyclo-hexadiene-1,2-diol => 3-(2,3-Dihydroxyphenyl)propanoate. cis-3-(Carboxy-ethyl)-3,5-cyclo-hexadiene-1,2-diol + NAD+ <=> 3-(2,3-Dihydroxyphenyl)propanoate + NADH + H+ (R06784, EC 1.3.1.87). Catalysed by 2,3-dihydroxy-2,3-dihydrophenylpropionate dehydrogenase: AFA_13930.
1-Methylnaphthalene => cis-1,2-Dihydroxy-1,2-dihydro-8-methylnaphthalene. 1-Methylnaphthalene + Oxygen + NADH + H+ <=> cis-1,2-Dihydroxy-1,2-dihydro-8-methylnaphthalene + NAD+ (R06909, EC 1.14.12.12). Catalysed by naphthalene 1,2-dioxygenase ferredoxin reductase component: AFA_02200.
1-Hydroxymethylnaphthalene => 1-Naphthaldehyde. 1-Hydroxymethylnaphthalene + NAD+ <=> 1-Naphthaldehyde + NADH + H+ (R06917, EC 1.1.1.1). Catalysed by S-(hydroxymethyl)glutathione dehydrogenase / alcohol dehydrogenase: AFA_17610; alcohol dehydrogenase: AFA_04765.
(2-Naphthyl)methanol => 2-Naphthaldehyde. (2-Naphthyl)methanol + NAD+ <=> 2-Naphthaldehyde + NADH + H+ (R06927, EC 1.1.1.1). Catalysed by S-(hydroxymethyl)glutathione dehydrogenase / alcohol dehydrogenase: AFA_17610; alcohol dehydrogenase: AFA_04765.
Nitrobenzene => Catechol. Nitrobenzene + Oxygen + NADH + H+ <=> Catechol + Nitrite + NAD+ (R07706, EC 1.14.12.23). Catalysed by naphthalene 1,2-dioxygenase ferredoxin reductase component: AFA_02200.
2-Fluorobenzoate => 6-Fluorocyclohexadiene-cis,cis-1,2-diol-1-carboxylate. 2-Fluorobenzoate + NADH + H+ + Oxygen <=> 6-Fluorocyclohexadiene-cis,cis-1,2-diol-1-carboxylate + NAD+ (R08101, EC 1.14.12.10). Catalysed by benzoate/toluate 1,2-dioxygenase subunit alpha: AFA_08560; benzoate/toluate 1,2-dioxygenase subunit beta: AFA_06540, benB; benzoate/toluate 1,2-dioxygenase reductase component: AFA_08570.
3-Fluorobenzoate => 5-Fluorocyclohexadiene-cis,cis-1,2-diol-1-carboxylate. 3-Fluorobenzoate + NADH + H+ + Oxygen <=> 5-Fluorocyclohexadiene-cis,cis-1,2-diol-1-carboxylate + NAD+ (R08109, EC 1.14.12.10). Catalysed by benzoate/toluate 1,2-dioxygenase subunit alpha: AFA_08560; benzoate/toluate 1,2-dioxygenase subunit beta: AFA_06540, benB; benzoate/toluate 1,2-dioxygenase reductase component: AFA_08570.
5-Fluorocyclohexadiene-cis,cis-1,2-diol-1-carboxylate => 4-Fluorocatechol. 5-Fluorocyclohexadiene-cis,cis-1,2-diol-1-carboxylate + NAD+ <=> 4-Fluorocatechol + NADH + CO2 + H+ (R08112, EC 1.3.1.25). Catalysed by dihydroxycyclohexadiene carboxylate dehydrogenase: benD.
4-Fluorobenzoate => 4-Fluorocyclohexadiene-cis,cis-1,2-diol-1-carboxylate. 4-Fluorobenzoate + NADH + H+ + Oxygen <=> 4-Fluorocyclohexadiene-cis,cis-1,2-diol-1-carboxylate + NAD+ (R08110, EC 1.14.12.10). Catalysed by benzoate/toluate 1,2-dioxygenase subunit alpha: AFA_08560; benzoate/toluate 1,2-dioxygenase subunit beta: AFA_06540, benB; benzoate/toluate 1,2-dioxygenase reductase component: AFA_08570.
4-Fluorocyclohexadiene-cis,cis-1,2-diol-1-carboxylate => 4-Fluorocatechol. 4-Fluorocyclohexadiene-cis,cis-1,2-diol-1-carboxylate + NAD+ <=> 4-Fluorocatechol + NADH + CO2 + H+ (R08113, EC 1.3.1.25). Catalysed by dihydroxycyclohexadiene carboxylate dehydrogenase: benD.
2,4-Dinitrotoluene => 4-Methyl-5-nitrocatechol. 2,4-Dinitrotoluene + NADH + Oxygen + H+ <=> 4-Methyl-5-nitrocatechol + NAD+ + Nitrite (R09233, EC 1.14.12.24). Catalysed by naphthalene 1,2-dioxygenase ferredoxin reductase component: AFA_02200.

## Modules complete in this genome
Trans-cinnamate degradation, trans-cinnamate => acetyl-CoA (M00545)
Benzene degradation, benzene => catechol (M00548)
Benzoate degradation, benzoate => catechol / methylbenzoate => methylcatechol (M00551)
Catechol ortho-cleavage, catechol => 3-oxoadipate (M00568)
